Peptidoglycan biosynthesis - Pseudomonas putida S16
KEGG pathway ppt00550
Organism: Pseudomonas putida S16 (Prokaryotes > Bacteria > other Gammaproteobacteria > Pseudomonas)
Projected from a reference pathway through KEGG orthologs, so not all of it need apply to this organism.
Class: Metabolism > Glycan biosynthesis and metabolism

## Reactions
- UDP-N-acetyl-alpha-D-glucosamine => UDP-N-acetyl-3-(1-carboxyvinyl)-D-glucosamine. Phosphoenolpyruvate + UDP-N-acetyl-alpha-D-glucosamine <=> UDP-N-acetyl-3-(1-carboxyvinyl)-D-glucosamine + Orthophosphate (R00660, EC 2.5.1.7). Catalysed by UDP-N-acetylglucosamine 1-carboxyvinyltransferase: PPS_0992.
- UDP-N-acetyl-3-(1-carboxyvinyl)-D-glucosamine => UDP-N-acetylmuramate. UDP-N-acetylmuramate + NAD+ <=> UDP-N-acetyl-3-(1-carboxyvinyl)-D-glucosamine + NADH + H+ (R03191, EC 1.3.1.98). Catalysed by UDP-N-acetylmuramate dehydrogenase: PPS_1537.
- UDP-N-acetylmuramate => UDP-N-acetylmuramoyl-L-alanine. ATP + UDP-N-acetylmuramate + L-Alanine <=> ADP + Orthophosphate + UDP-N-acetylmuramoyl-L-alanine (R03193, EC 6.3.2.8). Catalysed by UDP-N-acetylmuramate--alanine ligase: PPS_4355.
- UDP-N-acetylmuramoyl-L-alanine => UDP-N-acetylmuramoyl-L-alanyl-D-glutamate. ATP + UDP-N-acetylmuramoyl-L-alanine + D-Glutamate <=> ADP + Orthophosphate + UDP-N-acetylmuramoyl-L-alanyl-D-glutamate (R02783, EC 6.3.2.9). Catalysed by UDP-N-acetylmuramoylalanine--D-glutamate ligase: PPS_4358.
- UDP-N-acetylmuramoyl-L-alanyl-gamma-D-glutamyl-L-lysine + D-Alanyl-D-alanine => UDPMurNAc(oyl-L-Ala-D-gamma-Glu-L-Lys-D-Ala-D-Ala). ATP + UDP-N-acetylmuramoyl-L-alanyl-gamma-D-glutamyl-L-lysine + D-Alanyl-D-alanine <=> ADP + Orthophosphate + UDPMurNAc(oyl-L-Ala-D-gamma-Glu-L-Lys-D-Ala-D-Ala) (R04573, EC 6.3.2.10). Catalysed by UDP-N-acetylmuramoyl-tripeptide--D-alanyl-D-alanine ligase: PPS_4360.
- UDPMurNAc(oyl-L-Ala-D-gamma-Glu-L-Lys-D-Ala-D-Ala) + di-trans,poly-cis-Undecaprenyl phosphate => MurAc(oyl-L-Ala-D-gamma-Glu-L-Lys-D-Ala-D-Ala)-diphospho-undecaprenol. UDPMurNAc(oyl-L-Ala-D-gamma-Glu-L-Lys-D-Ala-D-Ala) + di-trans,poly-cis-Undecaprenyl phosphate <=> UMP + MurAc(oyl-L-Ala-D-gamma-Glu-L-Lys-D-Ala-D-Ala)-diphospho-undecaprenol (R05629, EC 2.7.8.13). Catalysed by phospho-N-acetylmuramoyl-pentapeptide-transferase: PPS_4359.
- MurAc(oyl-L-Ala-D-gamma-Glu-L-Lys-D-Ala-D-Ala)-diphospho-undecaprenol => Undecaprenyl-diphospho-N-acetylmuramoyl-(N-acetylglucosamine)-L-alanyl-gamma-D-glutamyl-L-lysyl-D-alanyl-D-alanine. MurAc(oyl-L-Ala-D-gamma-Glu-L-Lys-D-Ala-D-Ala)-diphospho-undecaprenol + UDP-N-acetyl-alpha-D-glucosamine <=> Undecaprenyl-diphospho-N-acetylmuramoyl-(N-acetylglucosamine)-L-alanyl-gamma-D-glutamyl-L-lysyl-D-alanyl-D-alanine + UDP (R05662, EC 2.4.1.227). Catalysed by UDP-N-acetylglucosamine--N-acetylmuramyl-(pentapeptide) pyrophosphoryl-undecaprenol N-acetylglucosamine transferase: PPS_4356.
- UDP-N-acetylmuramoyl-L-alanyl-D-glutamate => UDP-N-acetylmuramoyl-L-alanyl-gamma-D-glutamyl-meso-2,6-diaminopimelate. ATP + UDP-N-acetylmuramoyl-L-alanyl-D-glutamate + meso-2,6-Diaminoheptanedioate <=> ADP + Orthophosphate + UDP-N-acetylmuramoyl-L-alanyl-gamma-D-glutamyl-meso-2,6-diaminopimelate (R02788, EC 6.3.2.13). Catalysed by UDP-N-acetylmuramoyl-L-alanyl-D-glutamate--2,6-diaminopimelate ligase: PPS_4361.
- UDP-N-acetylmuramoyl-L-alanyl-gamma-D-glutamyl-meso-2,6-diaminopimelate + D-Alanyl-D-alanine => UDP-N-acetylmuramoyl-L-alanyl-D-glutamyl-6-carboxy-L-lysyl-D-alanyl-D-alanine. ATP + UDP-N-acetylmuramoyl-L-alanyl-gamma-D-glutamyl-meso-2,6-diaminopimelate + D-Alanyl-D-alanine <=> ADP + Orthophosphate + UDP-N-acetylmuramoyl-L-alanyl-D-glutamyl-6-carboxy-L-lysyl-D-alanyl-D-alanine (R04617, EC 6.3.2.10). Catalysed by UDP-N-acetylmuramoyl-tripeptide--D-alanyl-D-alanine ligase: PPS_4360.
- UDP-N-acetylmuramoyl-L-alanyl-D-glutamyl-6-carboxy-L-lysyl-D-alanyl-D-alanine + di-trans,poly-cis-Undecaprenyl phosphate => Undecaprenyl-diphospho-N-acetylmuramoyl-L-alanyl-D-glutamyl-meso-2,6-diaminopimeloyl-D-alanyl-D-alanine. UDP-N-acetylmuramoyl-L-alanyl-D-glutamyl-6-carboxy-L-lysyl-D-alanyl-D-alanine + di-trans,poly-cis-Undecaprenyl phosphate <=> UMP + Undecaprenyl-diphospho-N-acetylmuramoyl-L-alanyl-D-glutamyl-meso-2,6-diaminopimeloyl-D-alanyl-D-alanine (R05630, EC 2.7.8.13). Catalysed by phospho-N-acetylmuramoyl-pentapeptide-transferase: PPS_4359.
- Undecaprenyl-diphospho-N-acetylmuramoyl-L-alanyl-D-glutamyl-meso-2,6-diaminopimeloyl-D-alanyl-D-alanine => Undecaprenyl-diphospho-N-acetylmuramoyl-(N-acetylglucosamine)-L-alanyl-D-glutamyl-meso-2,6-diaminopimeloyl-D-alanyl-D-alanine. Undecaprenyl-diphospho-N-acetylmuramoyl-L-alanyl-D-glutamyl-meso-2,6-diaminopimeloyl-D-alanyl-D-alanine + UDP-N-acetyl-alpha-D-glucosamine <=> Undecaprenyl-diphospho-N-acetylmuramoyl-(N-acetylglucosamine)-L-alanyl-D-glutamyl-meso-2,6-diaminopimeloyl-D-alanyl-D-alanine + UDP (R05032, EC 2.4.1.227). Catalysed by UDP-N-acetylglucosamine--N-acetylmuramyl-(pentapeptide) pyrophosphoryl-undecaprenol N-acetylglucosamine transferase: PPS_4356.
- UDP-N-acetyl-3-(1-carboxyvinyl)-D-glucosamine => UDP-N-acetylmuramate. UDP-N-acetylmuramate + NADP+ <=> UDP-N-acetyl-3-(1-carboxyvinyl)-D-glucosamine + NADPH + H+ (R03192, EC 1.3.1.98). Catalysed by UDP-N-acetylmuramate dehydrogenase: PPS_1537.
- D-Alanine <=> D-Alanyl-D-alanine. ATP + 2 D-Alanine <=> ADP + Orthophosphate + D-Alanyl-D-alanine (R01150, EC 6.3.2.4). Catalysed by D-alanine-D-alanine ligase: PPS_4354.
- trans,trans-Farnesyl diphosphate => di-trans,poly-cis-Undecaprenyl diphosphate. trans,trans-Farnesyl diphosphate + 8 Isopentenyl diphosphate <=> di-trans,poly-cis-Undecaprenyl diphosphate + 8 Diphosphate (R06447, EC 2.5.1.31). Catalysed by undecaprenyl diphosphate synthase: PPS_1190.
- di-trans,poly-cis-Undecaprenyl diphosphate => di-trans,poly-cis-Undecaprenyl phosphate. di-trans,poly-cis-Undecaprenyl diphosphate + H2O <=> di-trans,poly-cis-Undecaprenyl phosphate + Orthophosphate (R05627, EC 3.6.1.27). Catalysed by undecaprenyl-diphosphatase: PPS_2528.

## Other genes on the map
- PPS_4952: monofunctional biosynthetic peptidoglycan transglycosylase [K03814; EC 2.4.99.28]
- PPS_4929: 1A family penicillin-binding protein [K05366; EC 2.4.99.28, 3.4.16.4]
- PPS_4526: penicillin-binding protein 1B [K05365; EC 2.4.99.28, 3.4.16.4]
- PPS_0570: penicillin-binding protein 1C [K05367; EC 2.4.99.28]
- PPS_4357: cell division protein FtsW [K03588; EC 2.4.99.28]
- PPS_4648: rod shape-determining protein RodA [K05837; EC 2.4.99.28]
- PPS_3209: penicillin-binding protein 2 [K05515; EC 3.4.16.4]
- PPS_4649: penicillin-binding protein 2 [K05515; EC 3.4.16.4]
- PPS_4362: peptidoglycan glycosyltransferase [K03587; EC 3.4.16.4]
- PPS_4645: serine-type D-Ala-D-Ala carboxypeptidase [K07258; EC 3.4.16.4]
- PPS_1662: D-alanyl-D-alanine carboxypeptidase/D-alanyl-D-alanine-endopeptidase [K07259; EC 3.4.16.4, 3.4.21.-]
